SRR9220450.asm1 (Gibbons-Lab/2021_microbiome_course_data): Glycine and Serine Metabolism
Organism: an organism or community that the file does not name
17 reactions and 29 genes.
The model file names no subsystems; reactions are grouped by the subsystem or pathway that their identifiers have in BiGG, VMH, KEGG or MetaCyc, so a group may be only a fragment of its pathway.

reaction | equation | compartment | EC | gene rule | PMID
4HTHRA: 4-hydroxy-L-threonine aldolase | 4-Hydroxy-L-threonine <-> Glycolaldehyde + Glycine | cytosol | - | k141_56_13 | -
GHMT2r: Glycine hydroxymethyltransferase, reversible | L-Serine + 5,6,7,8-Tetrahydrofolate <-> Glycine + H2O + 5,10-Methylenetetrahydrofolate | cytosol | 2.1.2.1 | k141_124_289 or k141_92_35 | -
GLYAT: Glycine C-acetyltransferase | Acetyl-CoA + Glycine <-> L-2-Amino-3-oxobutanoate + CoA | cytosol | 2.3.1.29, 2.3.1.37 | k141_30_68 | -
AHGDx: (S)-alpha-hydroxyglutarate dehydrogenase | (S)-2-Hydroxyglutarate + NAD+ <-> 2-Oxoglutarate + H+ + NADH | cytosol | 1.1.1.272, 1.1.1.399 | k141_118_244 | -
DSERDHr: D-serine dehydrogenase | NADP+ + D-Serine <-> 2-Aminomalonate semialdehyde + H+ + NADPH | cytosol | - | k141_68_8 | -
LSERDHr: L-serine dehydrogenase | NADP+ + L-Serine <-> 2-Aminomalonate semialdehyde + H+ + NADPH | cytosol | 1.1.1.276 | k141_68_8 | -
GLYCK2: Glycerate kinase | ATP + (R)-Glycerate -> D-Glycerate 2-phosphate + ADP + H+ | cytosol | 2.7.1.165, 2.7.1.31 | k141_118_394 or k141_118_8 or k141_18_32 | -
HSDxi: Homoserine dehydrogenase  NADH   irreversible | L-Aspartate 4-semialdehyde + H+ + NADH -> L-Homoserine + NAD+ | cytosol | 1.1.1.3 | k141_71_73 | -
PGCD: Phosphoglycerate dehydrogenase | 3-Phospho-D-glycerate + NAD+ -> 3-Phosphohydroxypyruvate + H+ + NADH | cytosol | 1.1.1.95 | k141_118_244 or k141_124_70 or k141_30_132 | -
PSERT: Phosphoserine transaminase | 3-Phosphohydroxypyruvate + L-Glutamate -> 2-Oxoglutarate + O-Phospho-L-serine | cytosol | 2.6.1.52 | k141_76_40 | -
PSP_L: Phosphoserine phosphatase (L-serine) | H2O + O-Phospho-L-serine -> Phosphate + L-Serine | cytosol | 3.1.3.3 | k141_26_140 or k141_98_214 | -
SERD_L: L-serine deaminase | L-Serine -> Ammonium + Pyruvate | cytosol | 4.3.1.15, 4.3.1.17, 4.3.1.19 | k141_118_12 or k141_118_17 or k141_118_371 or k141_44_25 or k141_60_158 or k141_7_44 or (k141_118_371 and k141_60_158) | -
PSP_Lpp: Phospho-L-serine phosphatase (periplasmic) | H2O + O-Phospho-L-serine -> Phosphate + L-Serine | periplasm | 3.1.3.3 | k141_109_50 or k141_18_165 | -
SARCOX: Sarcosine oxidase | H2O + O2 + Sarcosine -> Formaldehyde + Glycine + Hydrogen peroxide | cytosol | 1.5.3.1 | k141_41_27 or k141_92_32 | -
SERD_D: D-serine deaminase | D-Serine -> Ammonium + Pyruvate | cytosol | 4.3.1.18 | k141_124_102 or k141_60_158 | -
SHGO: S-2-hydroxyglutarate oxidase | (S)-2-Hydroxyglutarate + O2 -> 2-Oxoglutarate + Hydrogen peroxide | cytosol | - | k141_118_508 | -
THRD: L-threonine dehydrogenase | NAD+ + L-Threonine -> L-2-Amino-3-oxobutanoate + H+ + NADH | cytosol | 1.1.1.103 | k141_30_69 or k141_30_95 | -